Sulfur metabolism in Methylobacterium nodulans (strain ORS2060 / LMG 21967)
Subsystem of Path2Models BMID000000141570, a genome-scale metabolic model of Methylobacterium nodulans (strain ORS2060 / LMG 21967). It holds 14 reactions and 35 genes.
The model assigns no subsystems; reactions are grouped by the KEGG pathway of their KEGG reaction, so a group may be only a fragment of its pathway. Arrows are two-way because the pipeline did not curate directions.

1. O3-acetyl-L-serine:hydrogen-sulfide 2-amino-2-carboxyethyltransferase (MNXR30965_i), EC 2.5.1.47, 2.5.1.49, 2.5.1.65, 4.2.99.8
   acetate + L-cysteine zwitterion <=> O-acetyl-L-serine zwitterion + hydrogen sulfide  (intracellular)
   Genes: Mnod_2756 or Mnod_5186 or Mnod_6948 or MetaCyc_GCZK_5240_MONOMER

2. acetyl-CoA:L-serine O-acetyltransferase (MNXR4808_i), EC 2.3.1.30
   CoA + O-acetyl-L-serine zwitterion <=> acetyl-CoA(4-) + L-serine  (intracellular)
   Genes: Mnod_2811 or Mnod_4018 or Mnod_4892 or MetaCyc_GCZK_4058_MONOMER or MetaCyc_GCZK_2837_MONOMER or MetaCyc_GCZK_4059_MONOMER or MetaCyc_GCZK_4944_MONOMER

3. O4-succinyl-L-homoserine:hydrogen sulfide S-(3-amino-3-carboxypropyl)transferase (MNXR32404_i), EC 2.5.1.-, 2.5.1.48, 4.2.99.9
   O-succinyl-L-homoserinate(1-) + hydrogen sulfide <=> homocysteine zwitterion + succinate(2-)  (intracellular)
   Genes: Mnod_1031 or Mnod_3067

4. hydrogen-sulfide:NADP+ oxidoreductase (MNXR32737_i), EC 1.8.1.2, 1.8.2.2
   3 H2O + 3 NADP(+) + hydrogen sulfide <=> 3 H(+) + 3 NADPH + HSO(3)(-)  (intracellular)
   Genes: Mnod_0007 or Mnod_1803 or Mnod_1804 or Mnod_2866 or Mnod_3098 or MetaCyc_GCZK_1818_MONOMER or MetaCyc_GCZK_2892_MONOMER

5. adenosine 3',5'-bisphosphate,sulfite:oxidized-thioredoxin oxidoreductase (3'-phosphoadenosine-5'-phosphosulfate -forming) (MNXR4102_i), EC 1.8.4.8
   H(+) + thioredoxin disulfide + adenosine 3',5'-bisphosphate + HSO(3)(-) <=> thioredoxin + 3'-phosphoadenosine-5'-phosphosulfate  (intracellular)
   Genes: Mnod_1801 or MetaCyc_GCZK_644_MONOMER or MetaCyc_GCZK_1818_MONOMER or MetaCyc_GCZK_2892_MONOMER or MetaCyc_GCZK_1815_MONOMER

6. ATP:adenylylsulfate 3'-phosphotransferase (MNXR513_i), EC 2.7.1.25
   H(+) + 3'-phosphoadenosine-5'-phosphosulfate + ADP <=> adenosine 5'-phosphosulfate + ATP  (intracellular)
   Genes: Mnod_4032 or Mnod_4837 or Mnod_1689 or MetaCyc_GCZK_4073_MONOMER or MetaCyc_GCZK_4889_MONOMER

7. ATP:sulfate adenylyltransferase (MNXR4764_i), EC 2.7.7.4
   H(+) + ATP + sulfate <=> diphosphate(3-) + adenosine 5'-phosphosulfate  (intracellular)
   Genes: Mnod_1799 or Mnod_1800 or MetaCyc_GCZK_1813_MONOMER or MetaCyc_GCZK_1814_MONOMER

8. 3'-Phospho-5'-adenylyl sulfate 3'-phosphohydrolase (MNXR966_i), EC 3.1.3.7
   H2O + 3'-phosphoadenosine-5'-phosphosulfate <=> adenosine 5'-phosphosulfate + phosphate  (intracellular)
   Genes: Mnod_1689 or Mnod_4032 or Mnod_4837

9. ADP:sulfate adenylyltransferase (MNXR4859_i), EC 2.7.7.5
   H(+) + sulfate + ADP <=> adenosine 5'-phosphosulfate + phosphate  (intracellular)
   Genes: Mnod_1799 or Mnod_1800

10. Adenylylsulfate sulfohydrolase (MNXR5457_i), EC 3.6.2.1
   H2O + adenosine 5'-phosphosulfate <=> 2 H(+) + AMP + sulfate  (intracellular)
   Genes: Mnod_1799 or Mnod_1800

11. Hydrogen-sulfide:ferredoxin oxidoreductase (MNXR56739_i), EC 1.8.7.1
   8 H(+) + 3 reduced ferredoxin + HSO(3)(-) <=> 3 oxidized ferredoxin + 3 H2O + hydrogen sulfide  (intracellular)
   Genes: Mnod_0007 or Mnod_1803 or Mnod_1804 or Mnod_2866 or Mnod_3098 or MetaCyc_GCZK_1818_MONOMER or MetaCyc_GCZK_2892_MONOMER

12. hydrogen-sulfide:acceptor oxidoreductase (MNXR56720_i), EC 1.8.99.1
   3 H2O + hydrogen sulfide + an oxidized electron acceptor <=> 6 H(+) + AH2 + HSO(3)(-)  (intracellular)
   Genes: Mnod_0007 or Mnod_1803 or Mnod_1804 or Mnod_2866 or Mnod_3098 or MetaCyc_GCZK_1818_MONOMER or MetaCyc_GCZK_2892_MONOMER

13. alkanesulfonate, reduced-FMN:oxygen oxidoreductase (MNXR60372_i), EC 1.14.14.5
   2 H(+) + H2O + aldehyde + flavin mononucleotide + HSO(3)(-) <=> FMNH2 + dioxygen + an alkanesulfonate  (intracellular)
   Genes: MetaCyc_GCZK_2691_MONOMER or MetaCyc_GCZK_5387_MONOMER

14. Succinyl-CoA:L-homoserine O-succinyltransferase (MNXR3051_i), EC 2.3.1.46
   CoA + O-succinyl-L-homoserinate(1-) <=> L-homoserine zwitterion + succinyl-CoA(5-)  (intracellular)
   Genes: Mnod_3336

Genes: Mnod_1799, Mnod_1800, MetaCyc_GCZK_1813_MONOMER, MetaCyc_GCZK_1814_MONOMER, Mnod_4032, Mnod_4837, Mnod_1689, MetaCyc_GCZK_4073_MONOMER, MetaCyc_GCZK_4889_MONOMER, Mnod_1031, Mnod_3067, Mnod_2756, Mnod_5186, Mnod_6948, MetaCyc_GCZK_5240_MONOMER, Mnod_2811, Mnod_4018, Mnod_4892, MetaCyc_GCZK_4058_MONOMER, MetaCyc_GCZK_2837_MONOMER, MetaCyc_GCZK_4059_MONOMER, MetaCyc_GCZK_4944_MONOMER, Mnod_3336, Mnod_1801, MetaCyc_GCZK_644_MONOMER, MetaCyc_GCZK_1818_MONOMER, MetaCyc_GCZK_2892_MONOMER, MetaCyc_GCZK_1815_MONOMER, Mnod_0007, Mnod_1803, Mnod_1804, Mnod_2866, Mnod_3098, MetaCyc_GCZK_2691_MONOMER, MetaCyc_GCZK_5387_MONOMER